seed:Isoprenoid Biosynthesis/Pyruvate and Glyceraldehyde3P to DimethylallylPP in Escherichia coli K-12
Subsystem of Escherichia coli str. K-12 substr. MG1655 (brsynth/rpExtractSink), a genome-scale metabolic model of Escherichia coli K-12. It holds 11 reactions and 10 genes.
The model file names no subsystems; reactions are grouped by the subsystem or pathway that their identifiers have in BiGG, VMH, KEGG or MetaCyc, so a group may be only a fragment of its pathway.

reaction | equation | compartment | EC | gene rule | PMID
R1D0E6BA2 | H(+) + pyruvate + D-glyceraldehyde 3-phosphate → CO2 + 1-deoxy-D-xylulose 5-phosphate | cytoplasm | 2.2.1.7 | DXS_ECOLI | -
R44EABFA5 | H(+) + NADPH + 1-deoxy-D-xylulose 5-phosphate → 2-C-methyl-D-erythritol 4-phosphate + NADP(+) | cytoplasm | 1.1.1.267 | DXR_ECOLI | -
RA5E05149 | H(+) + 2-C-methyl-D-erythritol 4-phosphate + CTP → diphosphate + 4-CDP-2-C-methyl-D-erythritol | cytoplasm | 2.7.7.60 | ISPD_ECOLI | -
R6DC5ED65 | 4-CDP-2-C-methyl-D-erythritol + ATP → H(+) + 4-CDP-2-C-methyl-D-erythritol 2-phosphate + ADP | cytoplasm | 2.7.1.148 | ISPE_ECOLI | -
R870CDBC7 | 4-CDP-2-C-methyl-D-erythritol 2-phosphate → 2-C-methyl-D-erythritol 2,4-cyclic diphosphate + CMP | cytoplasm | 4.6.1.12 | ISPF_ECOLI | -
R43732CB3_1 | CoA + acetoacetyl-CoA ⇌ 2 acetyl-CoA | cytoplasm | 2.3.1.9 | ATOB_ECOLI | -
R43732CB3_2 | CoA + acetoacetyl-CoA → 2 acetyl-CoA | cytoplasm | 2.3.1.9 | FADA_ECOLI or FADI_ECOLI | -
R553C4BBD | H(+) + NADH + (2E)-4-hydroxy-3-methylbut-2-enyl diphosphate → dimethylallyl diphosphate + H2O + NAD(+) | cytoplasm | 1.17.1.2 | ISPH_ECOLI | -
RBCEFD4FC | dimethylallyl diphosphate + isopentenyl diphosphate → (2E)-geranyl diphosphate + diphosphate | cytoplasm | 2.5.1.1 | ISPA_ECOLI | -
R4E5FD3D5 | (2E)-geranyl diphosphate + isopentenyl diphosphate → diphosphate + (2E,6E)-farnesyl diphosphate | cytoplasm | 2.5.1.10 | ISPA_ECOLI | -
R5BA06EDB | H(+) + NADH + (2E)-4-hydroxy-3-methylbut-2-enyl diphosphate → H2O + NAD(+) + isopentenyl diphosphate | cytoplasm | 1.17.1.2 | ISPH_ECOLI | -